reductive acetyl coenzyme A pathway I (homoacetogenic bacteria) in Stanieria cyanosphaera
Subsystem of Stanieria-Cyanosphaera (paromita98/RECONSTRUCTION-OF-GENOME-SCALE-METABOLIC-MODEL), a genome-scale metabolic model of Stanieria cyanosphaera. It holds 6 reactions and 3 genes.

1. Formate:NADP+ oxidoreductase, EC 1.17.1.10
   NADP + Formate -> CO2 + NADPH  (cytosol)
   Genes: NC_019748_1_1716281_1718494

2. Formate:tetrahydrofolate ligase (ADP-forming), EC 6.3.4.3
   ATP + Formate + Tetrahydrofolate -> Phosphate + ADP + 10-Formyltetrahydrofolate  (cytosol)

3. 5,10-Methenyltetrahydrofolate 5-hydrolase(decyclizing), EC 3.5.4.9
   H2O + 5-10-Methenyltetrahydrofolate <-> H+ + 10-Formyltetrahydrofolate  (cytosol)
   Genes: NC_019748_1_1893762_1892908

4. 5,10-methylenetetrahydrofolate:NADP+ oxidoreductase, EC 1.5.1.5
   NADP + 5-10-Methylenetetrahydrofolate <-> NADPH + 5-10-Methenyltetrahydrofolate  (cytosol)
   Genes: NC_019748_1_1893774_1892914

5. carbon monoxide dehydrogenase/acetyl-CoA synthase (CODH/ACS), EC 1.2.7.4
   H+ + Acetyl-CoA + H4MPT -> CoA + CO + 5-Methyl-H4MPT  (cytosol) Closed in the default model.

6. carbon-monoxide,water:ferredoxin oxidoreductase, EC 1.2.7.4
   H2O + CO + 2 Oxidizedferredoxin <-> 3 H+ + CO2 + 2 Reducedferredoxin  (cytosol)

Genes: NC_019748_1_1716281_1718494, NC_019748_1_1893774_1892914, NC_019748_1_1893762_1892908